Fe(II) oxidation in an organism or community that the file does not name
Subsystem of C_beijerinckii_13821 (DriesClose/Validation-PaRMMoSaHN), a genome-scale metabolic model of an organism or community that the file does not name. It holds 13 reactions and 8 genes.

reaction | equation | compartment | EC | gene rule | PMID
rxn05747_c0: quinone reductase | H+ + NADH + Menaquinone 7 → NAD + mql7 | cytosol | 7.1.1.2, 1.6.5.3 | EGBHEG_01910 | -
rxn06108_c0: NADH:ubiquinone oxidoreductase | H+ + NADH + Q → NAD + QH2 | cytosol | 7.1.1.2, 1.6.5.3 | (EGBHEG_02490 and EGBHEG_02510 and EGBHEG_02515 and EGBHEG_02520 and EGBHEG_03445 and (EGBHEG_06455 or EGBHEG_10855)) or EGBHEG_01910 | -
rxn08972_c0: NADH dehydrogenase (ubiquinone-8 & 3 protons) (periplasm) | 5 H+ [cytosol] + NADH [cytosol] + Ubiquinone-8 [cytosol] ⇌ NAD [cytosol] + 4 H+ [extracellular space] + Ubiquinol-8 [cytosol] | several | 7.1.1.2, 1.6.5.3 | EGBHEG_01910 | -
rxn08975_c0: dihydronicotinamide adenine dinucleotide-coenzyme Q reductase | H+ + NADH + Ubiquinone-8 → NAD + Ubiquinol-8 | cytosol | 7.1.1.2, 1.6.5.3 | EGBHEG_01910 | -
rxn09523_c0: Complex I dehydrogenase | H+ + NADH + Ubiquinone-6 → NAD + Ubiquinol-6 | cytosol | 7.1.1.2, 1.6.5.3 | EGBHEG_01910 | -
rxn13727_c0: NADH dehydrogenase (menaquinone-7 & 4 protons) | 5 H+ [cytosol] + NADH [cytosol] + Menaquinone 7 [cytosol] → NAD [cytosol] + 4 H+ [extracellular space] + mql7 [cytosol] | several | 7.1.1.2, 1.6.5.3 | EGBHEG_01910 | -
rxn13729_c0: NADH dehydrogenase (methylmenaquinone-7 & 4 protons) | 5 H+ [cytosol] + NADH [cytosol] + methylmenaquinone 7 [cytosol] ⇌ NAD [cytosol] + 4 H+ [extracellular space] + methymenaquinol 7 [cytosol] | several | 7.1.1.2, 1.6.5.3 | EGBHEG_01910 | -
rxn08971_c0: NADH dehydrogenase (menaquinone-8 & 0 protons) | H+ + NADH + Menaquinone 8 → NAD + Menaquinol 8 | cytosol | 7.1.1.2, 1.6.5.3 | EGBHEG_01910 | -
rxn08973_c0: NADH dehydrogenase (menaquinone-8 & 3 protons) (periplasm) | NAD [cytosol] + 3 H+ [extracellular space] + Menaquinol 8 [cytosol] → 4 H+ [cytosol] + NADH [cytosol] + Menaquinone 8 [cytosol] | several | 7.1.1.2, 1.6.5.3 | EGBHEG_01910 | -
rxn10123_c0: NADH dehydrogenase (menaquinone-8 & 2 protons) | 3 H+ [cytosol] + NADH [cytosol] + Menaquinone 8 [cytosol] → NAD [cytosol] + 2 H+ [extracellular space] + Menaquinol 8 [cytosol] | several | 7.1.1.2, 1.6.5.3 | EGBHEG_01910 | -
rxn08974_c0: NADH dehydrogenase (demethylmenaquinone-8 & 3 protons) (periplasm) | NAD [cytosol] + 3 H+ [extracellular space] + 2-Demethylmenaquinol 8 [cytosol] → 4 H+ [cytosol] + NADH [cytosol] + 2-Demethylmenaquinone 8 [cytosol] | several | 7.1.1.2, 1.6.5.3 | EGBHEG_01910 | -
rxn08976_c0: quinone reductase | H+ + NADH + 2-Demethylmenaquinone 8 → NAD + 2-Demethylmenaquinol 8 | cytosol | 7.1.1.2, 1.6.5.3 | EGBHEG_01910 | -
rxn10124_c0: NADH dehydrogenase (demethylmenaquinone-8 & 2.8 protons) | 3.8 H+ [cytosol] + NADH [cytosol] + 2-Demethylmenaquinone 8 [cytosol] → NAD [cytosol] + 2.8 H+ [extracellular space] + 2-Demethylmenaquinol 8 [cytosol] | several | 7.1.1.2, 1.6.5.3 | EGBHEG_01910 | -

Genes: EGBHEG_01910, EGBHEG_02490, EGBHEG_02510, EGBHEG_02515, EGBHEG_02520, EGBHEG_03445, EGBHEG_06455, EGBHEG_10855